Collagen biosynthesis in an organism or community that the file does not name
Subsystem of combined_model (LewisLabUCSD/celegans_reconciliation), a genome-scale metabolic model of an organism or community that the file does not name. It holds 9 reactions and 20 genes.

1. Procollagen synthesis (unmodified protein)
   0.324 ATP + 2.324 H2O + 2 GTP + 0.022921 L-Tyrosyl-tRNA(Tyr) + 0.017249 L-Methionyl-tRNA (Met) + 0.051072 L-Seryl-tRNA(Ser) + 0.049284 L-Aspartyl-tRNA(Asp) + 0.195952 Glycyl-tRNA(Gly) + 0.167533 L-Prolyl-tRNA(Pro) + 0.027047 L-Cysteinyl-tRNA(Cys) + 0.049537 L-Glutamyl-tRNA(Glu) + 0.046288 L-Glutaminyl-tRNA(Gln) + 0.033015 L-Asparaginyl-tRNA(Asn) + 0.048116 L-Arginyl-tRNA(Arg) + 0.004785 L-Tryptophanyl-tRNA(Trp) + 0.017276 L-Phenylalanyl-tRNA(Phe) + 0.014203 L-Histidyl-tRNA(His) + 0.042924 L-Threonyl-tRNA(Thr) + 0.033232 L-Leucyl-tRNA(Leu) + 0.027694 L-Isoleucyl-tRNA(Ile) + 0.036365 L-Lysine-tRNA (Lys) + 0.072072 L-Alanyl-tRNA(Ala) + 0.043435 L-Valyl-tRNA(Val) → 0.324 ADP + 2.324 H+ + 2.324 Phosphate + 2 GDP + 0.006239 procollagen-L-lysine + 0.022921 tRNA(Tyr) + 0.017249 tRNA(Met) + 0.051072 tRNA(Ser) + 0.049284 tRNA(Asp) + 0.195952 tRNA(Gly) + 0.167533 tRNA(Pro) + 0.027047 tRNA(Cys) + 0.049537 tRNA (Glu) + 0.046288 tRNA(Gln) + 0.033015 tRNA(Asn) + 0.048116 tRNA(Arg) + 0.004785 tRNA(Trp) + 0.017276 tRNA(Phe) + 0.014203 tRNA(His) + 0.042924 tRNA(Thr) + 0.033232 tRNA(Leu) + 0.027694 tRNA(Ile) + 0.036365 tRNA(Lys) + 0.072072 tRNA(Ala) + 0.043435 tRNA(Val) + 0.072079 Procollagen L-proline (to be modified) + 0.921682 Procollagen (unmodified portion)  (cytosol)
   Genes: NA

2. Procollagen synthesis (modified protein)
   0.006239 procollagen-5-hydroxy-L-lysine + 0.072079 Procollagen trans-4-hydroxy-L-proline + 0.921682 Procollagen (unmodified portion) → Procollagen (modified protein)  (cytosol)
   Genes: NA

3. Procollagen registration
   Procollagen (modified protein) → Procollagen (with di-Sulfide bridges for registration)  (cytosol)
   Genes: pdi-1 or pdi-2 or pdi-3 or pdi-6 or C14B9.2 or M04D5.1 or Y49E10.4 or ZK973.11

4. Procollagen trimerization
   3 Procollagen (with di-Sulfide bridges for registration) → Procollagen (trimerized)  (cytosol)
   Genes: TBD

5. Tropocollagen formation
   Procollagen (trimerized) → 0.99814 Tropocollagen + 0.00186 Tropocollagen L-tyrosine (to be cross-linked)  (cytosol)
   Genes: dpy-31 and bli-4

6. Collagen formation
   0.99814 Tropocollagen + 0.00186 Tropocollagen L-tyrosine (cross-linked) → Collagen  (cytosol)
   Genes: NA

7. Tropocollagen crosslinking by dual oxidase
   H+ + NADPH + O2 + 2 Tropocollagen L-tyrosine (to be cross-linked) → 2 H2O + NADP+ + 2 Tropocollagen L-tyrosine (cross-linked)  (cytosol)
   Genes: bli-3

8. Protein lysine,2-oxoglutarate:oxygen oxidoreductase (5-hydroxylating)
   2-Oxoglutarate + O2 + procollagen-L-lysine ⇌ CO2 + procollagen-5-hydroxy-L-lysine + Succinate  (cytosol)
   Genes: let-268

9. Procollagen-L-proline,2-oxoglutarate:oxygen oxidoreductase (4-hydroxylating)
   2-Oxoglutarate + O2 + Procollagen L-proline (to be modified) → CO2 + Succinate + Procollagen trans-4-hydroxy-L-proline  (cytosol)
   Genes: C14E2.4 or Y43F8B.19 or dpy-18 or phy-2 or phy-3 or phy-4